AGORA2 Salmonella enterica subsp enterica serovar Agona str 26 F 98: Fatty acid oxidation
Organism: Salmonella enterica subsp enterica serovar Agona str 26 F 98
21 reactions and 20 genes.

reaction | equation | compartment | EC | gene rule | PMID
acetyl-CoA C-acyltransferase (butanoyl-CoA) (r) | Acetyl-CoA + Butanoyl-CoA ⇌ 3-Oxohexanoyl-CoA + CoA | cytosol | 2.3.1.16 | (SA26_RS20250 or WP_000438781.1 or WP_001248128.1 or SA26_RS24005) or (WP_000665980.1 or SA26_RS24005 or SA26_RS20250 or SA26_RS19800) | -
acetyl-CoA C-acyltransferase (hexanoyl-CoA) (r) | Acetyl-CoA + Hexanoyl-CoA (n-C6:0CoA) ⇌ 3-Oxooctanoyl-CoA + CoA | cytosol | 2.3.1.16 | WP_001248128.1 or WP_000438781.1 or SA26_RS24005 or SA26_RS20250 | -
acetyl-CoA C-acyltransferase (octanoyl-CoA) (r) | Acetyl-CoA + Octanoyl-CoA (n-C8:0CoA) ⇌ 3-Oxodecanoyl-CoA + CoA | cytosol | 2.3.1.16 | SA26_RS24005 or WP_001248128.1 or WP_000438781.1 or SA26_RS20250 | -
acetyl-CoA C-acyltransferase (decanoyl-CoA) (r) | Acetyl-CoA + Decanoyl-CoA (n-C10:0CoA) ⇌ 3-Oxododecanoyl-CoA + CoA | cytosol | 2.3.1.16 | WP_001248128.1 or WP_000438781.1 or SA26_RS24005 or SA26_RS20250 | -
acetyl-CoA C-acyltransferase (dodecanoyl-CoA) (r) | Acetyl-CoA + Dodecanoyl-CoA (n-C12:0CoA) ⇌ 3-Oxotetradecanoyl-CoA + CoA | cytosol | 2.3.1.16 | SA26_RS24005 or WP_001248128.1 or WP_000438781.1 or SA26_RS20250 | -
acetyl-CoA C-acyltransferase (tetradecanoyl-CoA) (r) | Acetyl-CoA + Tetradecanoyl-CoA (n-C14:0CoA) ⇌ 3-oxopalmitoyl-CoA(4-) + CoA | cytosol | 2.3.1.16 | SA26_RS20250 or WP_000438781.1 or WP_001248128.1 or SA26_RS24005 | -
O-Acylcarnitine acylhydrolase | H2O + O-Acylcarnitine ⇌ R total + L-Carnitine + H+ | cytosol | - | SA26_RS26535 or WP_000815468.1 | -
crotonobetainyl-CoA: carnitine CoA transferase | L-Carnitine + crotonobetainyl-CoA ⇌ L-Carnitinyl-CoA + crotonobetaine | cytosol | 2.8.3.21 | SA26_RS20355 | -
Butyrobetainyl-CoA conversion to crotonobetainyl-CoA | gamma-butyrobetainyl-CoA + NAD+ ⇌ crotonobetainyl-CoA + H+ + NADH | cytosol | - | - | -
Acylcoa Hydrolase, Cis, Cis-11, 14-Eicosadienoyl Coenzyme A | cis,cis-11,14-eicosadienoyl-CoA + H2O → CoA + Cis,Cis-11,14-Eicosadienoic Acid + H+ | cytosol | - | WP_000425488.1 or SA26_RS25630 | -
(13Z,16Z)-Docosadi-13,16-enoyl-CoA hydrolase | (13Z,16Z)-Docosadi-13,16-enoyl-CoA + H2O ⇌ CoA + 13,16-Docosadienoic acid + 2 H+ | cytosol | - | WP_000425488.1 or SA26_RS25630 | -
fatty-acyl-ACP hydrolase | H2O + Octanoyl-ACP (n-C8:0ACP) → acyl carrier protein + H+ + octanoate (n-C8:0) | cytosol | 3.1.2.21 | WP_000425488.1 or SA26_RS25630 | -
Acetyl Coenzyme A Acp Transacylase | acyl carrier protein + Acetyl-CoA ⇌ Acetyl-ACP + CoA | cytosol | 2.3.1.38 | SA26_RS10315 and SA26_RS10335 | -
fatty-acyl-ACP hydrolase | Decanoyl-ACP (n-C10:0ACP) + H2O ⇌ acyl carrier protein + caprate + H+ | cytosol | - | SA26_RS25630 or WP_000425488.1 | -
Malonyl Coenzyme A-Acp Transacylase | acyl carrier protein + Malonyl-CoA ⇌ CoA + Malonyl-[acyl-carrier protein] | cytosol | 2.3.1.85 | SA26_RS10320 | -
(3S)-3-Hydroxyacyl-CoA:NAD+ oxidoreductase | (S)-3-Hydroxyacyl-CoA + NAD+ ⇌ 3-Oxoacyl-CoA + H+ + NADH | cytosol | - | SA26_RS06795 or SA26_RS28675 or SA26_RS20255 | -
Palmitoyl Coenzyme A Hydrolase | clupanodonyl CoA + H2O → clupanodonic acid + CoA + H+ | cytosol | 3.1.2.2 | WP_000425488.1 or SA26_RS25630 | -
Palmitoyl Coenzyme A Hydrolase | 11Z,14Z,17Z-Eicosatrienoyl Coenzyme A + H2O → 11,14,17-Eicosatrienoic acid + CoA + H+ | cytosol | 3.1.2.2 | WP_000425488.1 or SA26_RS25630 | -
Palmitoyl Coenzyme A Hydrolase | adrenyl coenzyme A + H2O → adrenic acid + CoA + H+ | cytosol | 3.1.2.2 | WP_000425488.1 or SA26_RS25630 | -
Palmitoyl-CoA:retinol O-acyltransferase | O2 + Palmitoyl-CoA (n-C16:0CoA) + All-trans-Retinol → Retinyl Palmitate + CoA + H2O | cytosol | - | WP_000086692.1 or SA26_RS24245 | -
(5-Glutamyl)-Peptide:Amino-Acid 5-Glutamyltransferase Arachidonic Acid Metabolism | H2O + leukotriene C4(2-) ⇌ L-glutamate + Leukotriene D4 | cytosol | 3.4.19.14 | WP_001113057.1 | -

Genes: SA26_RS20250, WP_000438781.1, WP_001248128.1, SA26_RS24005, WP_000665980.1, SA26_RS19800, SA26_RS26535, WP_000815468.1, SA26_RS10315, SA26_RS10335, WP_000425488.1, SA26_RS25630, SA26_RS20355, SA26_RS06795, SA26_RS28675, SA26_RS20255, SA26_RS10320, WP_000086692.1, SA26_RS24245, WP_001113057.1